One subsystem of Oscillatoria-nigro-viridis (paromita98/RECONSTRUCTION-OF-GENOME-SCALE-METABOLIC-MODEL), a genome-scale metabolic model of an organism or community that the file does not name: 5 reactions.

1. D-Glucitol:NAD+ 2-oxidoreductase, EC 1.1.1.14
   NAD + Sorbitol <=> H+ + NADH + D-Fructose  (cytosol)

2. ATP:D-fructose 6-phosphotransferase, EC 2.7.1.4
   ATP + D-Fructose => H+ + ADP + D-fructose-6-phosphate  (cytosol)

3. ATP:D-fructose 6-phosphotransferase, EC 2.7.1.4
   ATP + D-Fructose => H+ + ADP + 6-O-phosphonato-beta-D-fructofuranose  (cytosol)

4. L-iditol:NAD+ 2-oxidoreductase, EC 1.1.1.14
   NAD + L-Iditol <=> H+ + NADH + L-Sorbose  (cytosol)

5. ATP:D-fructose 6-phosphotransferase, EC 2.7.1.4
   ATP + FRUCTOSE => H+ + ADP + 6-O-phosphonato-beta-D-fructofuranose  (cytosol)

Subsystem: D-sorbitol degradation I